One subsystem of Path2Models BMID000000141370, a genome-scale metabolic model of Roseiflexus castenholzii (strain DSM 13941 / HLO8): 41 reactions and 81 genes.
The model assigns no subsystems; reactions are grouped by the KEGG pathway of their KEGG reaction, so a group may be only a fragment of its pathway. Arrows are two-way because the pipeline did not curate directions.

reaction | equation | compartment | EC | gene rule | PMID
Acetyl-CoA:acetyl-CoA C-acetyltransferase | CoA + acetoacetyl-CoA(4-) <-> 2 acetyl-CoA(4-) | intracellular | 2.3.1.16, 2.3.1.9 | Rcas_0702 or Rcas_0983 or Rcas_2480 or Rcas_3206 | -
acetyl-CoA:enzyme N6-(dihydrolipoyl)lysine S-acetyltransferase | dihydrolipoylprotein + acetyl-CoA(4-) <-> CoA + [Dihydrolipoyllysine-residue acetyltransferase] S-acetyldihydrolipoyllysine | intracellular | 2.3.1.12 | Rcas_2011 or Rcas_1946 or Rcas_2012 or Rcas_2013 or Rcas_2104 | -
R03270 | H(+) + [Dihydrolipoyllysine-residue acetyltransferase] S-acetyldihydrolipoyllysine + Thiamine diphosphate <-> 2-Hydroxyethyl-ThPP + Enzyme N6-(lipoyl)lysine | intracellular | 1.2.4.1 | Rcas_1946 or Rcas_2012 or Rcas_2013 or Rcas_2011 or Rcas_2104 | -
pyruvate:thiamin diphosphate acetaldehydetransferase (decarboxylating) | H(+) + H(+) + pyruvate + Thiamine diphosphate <-> CO(2) + 2-Hydroxyethyl-ThPP | intracellular | 1.2.4.1, 2.2.1.6, 4.1.1.1 | Rcas_1946 or Rcas_2012 or Rcas_2013 or Rcas_1556 or Rcas_1557 or Rcas_3594 or Rcas_2011 or Rcas_2104 or MetaCyc_GH89_2035_MONOMER or MetaCyc_GH89_3103_MONOMER | -
GTP:oxaloacetate carboxy-lyase (adding GTP;phosphoenolpyruvate-forming) | H(+) + oxaloacetate + GTP <-> CO(2) + GDP(2-) + phosphoenolpyruvate | intracellular | 4.1.1.32 | Rcas_2846 or Rcas_2377 or Rcas_2967 or MetaCyc_GH89_2879_MONOMER | -
ITP:oxaloacetate carboxy-lyase (adding ITP; phosphoenolpyruvate-forming) | H(+) + CO(2) + phosphoenolpyruvate + IDP <-> ITP(3-) + oxaloacetate | intracellular | 4.1.1.32, 4.1.1.49 | Rcas_2846 or Rcas_2377 or Rcas_2967 | -
(S)-malate:NAD+ oxidoreductase | H(+) + NADH(2-) + oxaloacetate <-> NAD(+) + (S)-malate | intracellular | 1.1.1.299, 1.1.1.37, 1.1.1.38 | Rcas_0283 or MetaCyc_GH89_212_MONOMER | -
(S)-malate hydro-lyase (fumarate-forming) | H2O + fumarate(2-) <-> (S)-malate | intracellular | 4.2.1.2 | Rcas_0925 or MetaCyc_GH89_935_MONOMER | -
(S)-malate:NAD+ oxidoreductase (decarboxylating) | NAD(+) + (S)-malate <-> NADH(2-) + CO(2) + pyruvate | intracellular | 1.1.1.38, 1.1.1.39, 1.1.1.40, 4.1.1.3 | Rcas_2490 or Rcas_3529 or MetaCyc_GH89_2515_MONOMER | -
phosphate:oxaloacetate carboxy-lyase (adding phosphate;phosphoenolpyruvate-forming) | H(+) + oxaloacetate + phosphate <-> CO(2) + H2O + phosphoenolpyruvate | intracellular | 4.1.1.31 | Rcas_2377 or Rcas_2967 or Rcas_2846 | -
oxaloacetate carboxy-lyase (pyruvate-forming) | H(+) + oxaloacetate <-> CO(2) + pyruvate | intracellular | 1.1.1.38, 1.1.1.40, 4.1.1.-, 4.1.1.3 | Rcas_0953 or Rcas_2954 | -
pyruvate:ferredoxin 2-oxidoreductase (CoA-acetylating) | H(+) + CO(2) + reduced ferredoxin + acetyl-CoA(4-) <-> CoA + oxidized ferredoxin + pyruvate | intracellular | 1.2.7.-, 1.2.7.1 | Rcas_4052 or Rcas_1946 or Rcas_2011 or Rcas_2012 or Rcas_2013 or Rcas_2104 or MetaCyc_GH89_3620_MONOMER | -
ATP:pyruvate 2-O-phosphotransferase | pyruvate + ATP <-> H(+) + ADP + phosphoenolpyruvate | intracellular | 2.7.1.40 | Rcas_1692 or Rcas_0034 or MetaCyc_GH89_1712_MONOMER | -
ATP:pyruvate,phosphate phosphotransferase | pyruvate + ATP + phosphate <-> H(+) + diphosphate(3-) + AMP + phosphoenolpyruvate | intracellular | 2.7.9.1 | Rcas_2482 or MetaCyc_GH89_2507_MONOMER | -
NTP:pyruvate O2-phosphotransferase | pyruvate + ribonucleoside triphosphate <-> ribonucleoside diphosphate + phosphoenolpyruvate | intracellular | 2.7.1.40 | Rcas_1692 | -
ATP:oxaloacetate carboxy-lyase (transphosphorylating;phosphoenolpyruvate-forming) | CO(2) + ADP + phosphoenolpyruvate <-> ATP + oxaloacetate | intracellular | 4.1.1.49 | Rcas_2377 or Rcas_2846 or Rcas_2967 | -
Pyruvate:carbon-dioxide ligase (ADP-forming) | pyruvate + ATP + bicarbonate <-> H(+) + oxaloacetate + ADP + phosphate | intracellular | 6.4.1.1 | Rcas_2954 or Rcas_0953 | -
(S)-malate:NADP+ oxidoreductase | H(+) + oxaloacetate + NADPH <-> NADP(+) + (S)-malate | intracellular | 1.1.1.299, 1.1.1.82 | Rcas_0283 | -
acetyl-CoA:glyoxylate C-acetyltransferase (thioester-hydrolysing, carboxymethyl-forming) | H2O + acetyl-CoA(4-) + glyoxylate <-> H(+) + CoA + (S)-malate | intracellular | 2.3.3.9, 4.1.3.2 | Rcas_4376 or MetaCyc_GH89_4433_MONOMER | -
(S)-Malate:NADP+ oxidoreductase(oxaloacetate-decarboxylating) | CO(2) + pyruvate + NADPH <-> NADP(+) + (S)-malate | intracellular | 1.1.1.38, 1.1.1.39, 1.1.1.40, 4.1.1.3 | MetaCyc_GH89_3572_MONOMER | -
Acetaldehyde:NADP+ oxidoreductase | H2O + NADP(+) + acetaldehyde <-> 2 H(+) + acetate + NADPH | intracellular | 1.2.1.3, 1.2.1.4, 1.2.1.5 | Rcas_0272 or Rcas_1222 or MetaCyc_GH89_2436_MONOMER | -
Acetaldehyde:NAD+ oxidoreductase | H2O + acetaldehyde + NAD(+) <-> 2 H(+) + NADH(2-) + acetate | intracellular | 1.17.1.4, 1.2.1.18, 1.2.1.19, 1.2.1.21, 1.2.1.22, 1.2.1.24, 1.2.1.28, 1.2.1.3, 1.2.1.31, 1.2.1.32, 1.2.1.36, 1.2.1.39, 1.2.1.41, 1.2.1.46, 1.2.1.47, 1.2.1.48, 1.2.1.5, 1.2.1.69, 1.2.1.8, 1.5.1.12 | Rcas_0272 or Rcas_1222 or MetaCyc_GH89_42_MONOMER or MetaCyc_GH89_618_MONOMER or MetaCyc_GH89_1233_MONOMER or MetaCyc_GH89_2431_MONOMER or MetaCyc_GH89_2436_MONOMER or MetaCyc_GH89_2966_MONOMER or MetaCyc_GH89_3547_MONOMER | -
ATP:acetate adenylyltransferase | H(+) + acetate + ATP <-> diphosphate(3-) + acetyl AMP | intracellular | 6.2.1.1 | Rcas_3934 or Rcas_3935 | -
acetyl adenylate:CoA acetyltransferase | H(+) + AMP + acetyl-CoA(4-) <-> CoA + acetyl AMP | intracellular | 6.2.1.1 | Rcas_3934 or Rcas_3935 | -
Acetyl phosphate phosphohydrolase | H2O + acetyl phosphate(2-) <-> H(+) + acetate + phosphate | intracellular | 3.6.1.7 | Rcas_0240 | -
Acetate:CoA ligase (ADP-forming) | CoA + acetate + ATP <-> acetyl-CoA(4-) + ADP + phosphate | intracellular | 6.2.1.13 | Rcas_3934 or Rcas_3935 or MetaCyc_GH89_78_MONOMER | -
acetyl-CoA:3-methyl-2-oxobutanoate C-acetyltransferase (thioester-hydrolysing, carboxymethyl-forming) | H2O + acetyl-CoA(4-) + 3-methyl-2-oxobutanoate <-> H(+) + CoA + (2S)-2-isopropylmalate(2-) | intracellular | 2.3.3.13, 4.1.3.12 | Rcas_1551 or Rcas_1553 or MetaCyc_GH89_1573_MONOMER | -
acetaldehyde:NAD+ oxidoreductase (CoA-acetylating) | H(+) + NADH(2-) + acetyl-CoA(4-) <-> CoA + acetaldehyde + NAD(+) | intracellular | 1.2.1.10 | Rcas_2411 or MetaCyc_GH89_42_MONOMER or MetaCyc_GH89_618_MONOMER or MetaCyc_GH89_1233_MONOMER or MetaCyc_GH89_2431_MONOMER or MetaCyc_GH89_2436_MONOMER or MetaCyc_GH89_2966_MONOMER or MetaCyc_GH89_3547_MONOMER | -
enzyme N6-(dihydrolipoyl)lysine:NAD+ oxidoreductase | H(+) + NADH(2-) + Enzyme N6-(lipoyl)lysine <-> dihydrolipoylprotein + NAD(+) | intracellular | 1.8.1.4 | Rcas_2104 or Rcas_1531 or Rcas_1532 or Rcas_2308 or Rcas_2309 or Rcas_2804 or Rcas_3575 or Rcas_3576 or Rcas_3577 or Rcas_3578 or Rcas_3062 or Rcas_3063 or Rcas_1946 or Rcas_2011 or Rcas_2012 or Rcas_2013 | -
(R)-Lactate:NAD+ oxidoreductase | H(+) + NADH(2-) + pyruvate <-> (R)-lactate + NAD(+) | intracellular | 1.1.1.28 | Rcas_0709 or MetaCyc_GH89_718_MONOMER | -
(R)-Lactate:ferricytochrome-c 2-oxidoreductase | 2 H(+) + pyruvate + 2 ferrocytochrome c <-> 2 ferricytochrome c + (R)-lactate | intracellular | 1.1.2.4 | Rcas_3429 | -
(R)-S-Lactoylglutathione hydrolase | H(+) + (R)-lactate + glutathione <-> (R)-S-lactoylglutathionate(1-) + H2O | intracellular | 3.1.2.6 | Rcas_3632 | -
(R)-Lactaldehyde:NAD+ 2-oxidoreductase | H2O + NAD(+) + (R)-lactaldehyde <-> 2 H(+) + NADH(2-) + (R)-lactate | intracellular | 1.2.1.21, 1.2.1.23 | - | -
(S)-Lactate:NAD+ oxidoreductase | H(+) + NADH(2-) + pyruvate <-> (S)-lactate + NAD(+) | intracellular | 1.1.1.27 | MetaCyc_GH89_289_MONOMER | -
Acetyl-CoA:carbon-dioxide ligase (ADP-forming) | H(+) + malonyl-CoA(5-) + ADP + phosphate <-> acetyl-CoA(4-) + ATP + bicarbonate | intracellular | 6.4.1.2 | Rcas_1151 or Rcas_1152 or Rcas_2899 or Rcas_2927 or Rcas_2928 or Rcas_2931 or Rcas_4290 | -
Acetyl-CoA:formate C-acetyltransferase | CoA + pyruvate <-> acetyl-CoA(4-) + formate | intracellular | 1.97.1.4, 2.3.1.54 | Rcas_1946 or Rcas_2011 or Rcas_2012 or Rcas_2013 or Rcas_2104 | -
Acetyl-CoA hydrolase | H2O + acetyl-CoA(4-) <-> H(+) + CoA + acetate | intracellular | 3.1.2.1 | MetaCyc_GH89_3819_MONOMER | -
ATP:acetate phosphotransferase | acetyl phosphate(2-) + ADP <-> acetate + ATP | intracellular | 2.7.2.1, 2.7.2.15 | - | -
acetyl-CoA:phosphate acetyltransferase | CoA + acetyl phosphate(2-) <-> acetyl-CoA(4-) + phosphate | intracellular | 2.3.1.8 | - | -
ATP:pyruvate,water phosphotransferase | H2O + pyruvate + ATP <-> 2 H(+) + AMP + phosphoenolpyruvate + phosphate | intracellular | 2.7.9.2 | Rcas_1692 | -
Succinate:ubiquinone oxidoreductase | succinate(2-) + Ubiquinone <-> Ubiquinol + fumarate(2-) | intracellular | 1.3.5.1 | Rcas_3079 or Rcas_3080 or Rcas_3081 | -

Genes: Rcas_0272, Rcas_1222, MetaCyc_GH89_42_MONOMER, MetaCyc_GH89_618_MONOMER, MetaCyc_GH89_1233_MONOMER, MetaCyc_GH89_2431_MONOMER, MetaCyc_GH89_2436_MONOMER, MetaCyc_GH89_2966_MONOMER, MetaCyc_GH89_3547_MONOMER, Rcas_1946, Rcas_2012, Rcas_2013, Rcas_1556, Rcas_1557, Rcas_3594, Rcas_2011, Rcas_2104, MetaCyc_GH89_2035_MONOMER, MetaCyc_GH89_3103_MONOMER, Rcas_1692, Rcas_0034, MetaCyc_GH89_1712_MONOMER, Rcas_1531, Rcas_1532, Rcas_2308, Rcas_2309, Rcas_2804, Rcas_3575, Rcas_3576, Rcas_3577, Rcas_3578, Rcas_3062, Rcas_3063, Rcas_2846, Rcas_2377, Rcas_2967, MetaCyc_GH89_2879_MONOMER, Rcas_0925, MetaCyc_GH89_935_MONOMER, Rcas_0283, MetaCyc_GH89_212_MONOMER, Rcas_2954, Rcas_0953, Rcas_0702, Rcas_0983, Rcas_2480, Rcas_3206, Rcas_1551, Rcas_1553, MetaCyc_GH89_1573_MONOMER, Rcas_2411, Rcas_2482, MetaCyc_GH89_2507_MONOMER, Rcas_0709, MetaCyc_GH89_718_MONOMER, Rcas_3429, Rcas_3632, Rcas_2490, Rcas_3529, MetaCyc_GH89_2515_MONOMER, Rcas_4376, MetaCyc_GH89_4433_MONOMER, Rcas_3934, Rcas_3935, Rcas_1151, Rcas_1152, Rcas_2899, Rcas_2927, Rcas_2928, Rcas_2931, Rcas_4290, Rcas_0240, Rcas_4052, MetaCyc_GH89_3620_MONOMER, MetaCyc_GH89_78_MONOMER, Rcas_3079, Rcas_3080, Rcas_3081, MetaCyc_GH89_3572_MONOMER, MetaCyc_GH89_3819_MONOMER, MetaCyc_GH89_289_MONOMER

Subsystem: Pyruvate metabolism